Organism: Rattus norvegicus
Category: Metabolic

## Summary
A triglyceride (TG, triacylglycerol, TAG, or triacylglyceride) is an ester derived from glycerol and three fatty acids. Triglycerides are the main constituents of body fat in humans and other animals, as well as vegetable fat. They are also present in the blood to enable the bidirectional transference of adipose fat and blood glucose from the liver, and are a major component of human skin oils (Wikipedia). De novo biosynthesis of triglycerides is also known as the phosphatidic acid pathway, and it is mainly associated with the liver and adipose tissue. All membrane-localized enzymes are coloured dark green in the image. First, dihydroxyacetone phosphate (or glycerone phosphate) from glycolysis is used by the cytosolic enzyme glycerol-3-phosphate dehydrogenase [NAD(+)] to synthesize sn-glycerol 3-phosphate. Second, the mitochondrial outer membrane enzyme glycerol-3-phosphate acyltransferase esterifies an acyl-group to the sn-1 position of sn-glycerol 3-phosphate to form 1-acyl-sn-glycerol 3-phosphate (lysophosphatidic acid or LPA). The next three steps are localized to the endoplasmic reticulum membrane. The enzyme 1-acyl-sn-glycerol-3-phosphate acyltransferase converts LPA into phosphatidic acid (1,2-diacyl-sn-glycerol 3-phosphate) by esterifying an acyl-group to the sn-2 position of the glycerol backbone. Next, magnesium-dependent phosphatidate phosphatase catalyzes the conversion of phosphatidic acid into diacylglycerol. Last, the enzyme diacylglycerol O-acyltransferase synthesizes triacylglycerol from diacylglycerol and a fatty acyl-CoA.

## Reactions and transport
1. NADH + Dihydroxyacetone phosphate + Hydrogen Ion => NAD + Glycerol 3-phosphate; catalysed by Glycerol-3-phosphate dehydrogenase [NAD(+)], cytoplasmic (Gpd1l)
2. Glycerol 3-phosphate + Stearidonoyl-CoA => Coenzyme A + LPA(18:4(6Z,9Z,12Z,15Z)/0:0); catalysed by Glycerol-3-phosphate acyltransferase 2, mitochondrial (Gpat2)
3. Transport: LPA(18:4(6Z,9Z,12Z,15Z)/0:0) [Mitochondrial Outer Membrane] => LPA(18:4(6Z,9Z,12Z,15Z)/0:0) [Endoplasmic Reticulum Membrane]
4. Gondoyl-CoA + LPA(18:4(6Z,9Z,12Z,15Z)/0:0) => Coenzyme A + PA(18:4(6Z,9Z,12Z,15Z)/20:1(11Z)); catalysed by 1-acylglycerol-3-phosphate O-acyltransferase 1
5. Water + PA(18:4(6Z,9Z,12Z,15Z)/20:1(11Z)) => DG(18:4(6Z,9Z,12Z,15Z)/20:1(11Z)/0:0) + Phosphate; catalysed by Lipin 2
6. Tetracosanoyl-CoA + DG(18:4(6Z,9Z,12Z,15Z)/20:1(11Z)/0:0) => Coenzyme A + TG(18:4(6Z,9Z,12Z,15Z)/20:1(11Z)/24:0); catalysed by Diacylglycerol O-acyltransferase (Dgat1)

## Linked pathways
Glycolysis via Dihydroxyacetone phosphate

## Proteins
Glycerol-3-phosphate dehydrogenase [NAD(+)] (Gpd1l, D3ZAP9); Glycerol-3-phosphate acyltransferase 2, mitochondrial (Gpat2, D3ZI76); 1-acylglycerol-3-phosphate O-acyltransferase 1; Lipin 2; Diacylglycerol O-acyltransferase 1 (Dgat1, Q9ERM3)

## Metabolites
Coenzyme A; DG(18:4(6Z,9Z,12Z,15Z)/20:1(11Z)/0:0); Dihydroxyacetone phosphate; Glycerol 3-phosphate; Gondoyl-CoA; Hydrogen Ion; LPA(18:4(6Z,9Z,12Z,15Z)/0:0); NAD; NADH; PA(18:4(6Z,9Z,12Z,15Z)/20:1(11Z)); Phosphate; Stearidonoyl-CoA; TG(18:4(6Z,9Z,12Z,15Z)/20:1(11Z)/24:0); Tetracosanoyl-CoA; Water

Pathway: De Novo Triacylglycerol Biosynthesis TG(18:4(6Z,9Z,12Z,15Z)/20:1(11Z)/24:0) (SMP0091334, PW092354)